Generated from BioCyc Pathway/Genome Database (SystemsBioinformatics/pub-data): PWY-5123, POLYISOPRENSYN-PWY
Organism: an organism or community that the file does not name
3 reactions and 1 gene.

1. Isopentenyl-diphosphate delta3-delta2-isomerase (IPPISOM-RXN), EC 5.3.3.2
   isopentenyl diphosphate <=> dimethylallyl diphosphate  (CCO-CYTOSOL)
   Note: BIOCYC: IPPISOM-RXN

2. Dimethylallyl-diphosphate:isopentenyl-diphosphate (GPPSYN-RXN), EC 2.5.1.1
   isopentenyl diphosphate + dimethylallyl diphosphate => geranyl diphosphate + diphosphate  (CCO-CYTOSOL)
   Note: BIOCYC: GPPSYN-RXN

3. Geranyl-diphosphate:isopentenyl-diphosphate geranyltrans-transferase (FPPSYN-RXN), EC 2.5.1.10
   geranyl diphosphate + isopentenyl diphosphate => (2E,6E)-farnesyl diphosphate + diphosphate  (CCO-CYTOSOL)
   Genes: BP2799
   Note: BIOCYC: FPPSYN-RXN